One subsystem of Path2Models BMID000000140337, a genome-scale metabolic model of Paracoccus denitrificans (strain Pd 1222): 48 reactions and 88 genes.
The model assigns no subsystems; reactions are grouped by the KEGG pathway of their KEGG reaction, so a group may be only a fragment of its pathway. Arrows are two-way because the pipeline did not curate directions.

1. 3-Phosphoserine:2-oxoglutarate aminotransferase, EC 2.6.1.52
   2-oxoglutarate + O-phospho-L-serine <=> 3-phospho-hydroxypyruvate + L-glutamate  (intracellular)
   Genes: Pden_0813 or MetaCyc_GCVQ_825_MONOMER
   KEGG R04173

2. 3-Phospho-D-glycerate:NAD+ 2-oxidoreductase, EC 1.1.1.95
   H(+) + NADH(2-) + 3-phospho-hydroxypyruvate <=> 3-phospho-D-glycerate + NAD(+)  (intracellular)
   Genes: Pden_0814 or Pden_3433 or MetaCyc_GCVQ_826_MONOMER
   KEGG R01513

3. 2-Phospho-D-glycerate 2,3-phosphomutase, EC 5.4.2.1, 5.4.2.4
   3-phospho-D-glycerate <=> 2-phospho-D-glycerate  (intracellular)
   Genes: Pden_1751 or Pden_2506 or Pden_4661 or MetaCyc_GCVQ_4704_MONOMER or MetaCyc_GCVQ_3675_MONOMER or MetaCyc_GCVQ_1770_MONOMER or MetaCyc_GCVQ_2547_MONOMER
   KEGG R01518

4. ATP:(R)-glycerate 2-phosphotransferase, EC 2.7.1.165, 2.7.1.31
   H(+) + 2-phospho-D-glycerate + ADP <=> D-glycerate + ATP  (intracellular)
   Genes: MetaCyc_GCVQ_2235_MONOMER
   KEGG R08572

5. ATP:(R)-glycerate 3-phosphotransferase, EC 2.7.1.31
   H(+) + 3-phospho-D-glycerate + ADP <=> D-glycerate + ATP  (intracellular)
   Genes: Pden_4561 or MetaCyc_GCVQ_4604_MONOMER
   KEGG R01514

6. D-Glycerate:NAD+ 2-oxidoreductase, EC 1.1.1.26, 1.1.1.29, 1.1.1.79, 1.1.1.81
   H(+) + NADH(2-) + 3-hydroxypyruvate <=> D-glycerate + NAD(+)  (intracellular)
   Genes: Pden_2195 or Pden_4037 or Pden_4963 or Pden_1941
   KEGG R01388

7. D-Glycerate:NADP+ 2-oxidoreductase, EC 1.1.1.79, 1.1.1.81, 1.1.1.92
   H(+) + 3-hydroxypyruvate + NADPH <=> D-glycerate + NADP(+)  (intracellular)
   Genes: Pden_2195 or Pden_4037 or Pden_4963 or Pden_1941 or MetaCyc_GCVQ_2235_MONOMER
   KEGG R01392

8. p-Cumic alcohol:NADP+ oxidoreductase, EC 1.2.1.8
   H2O + betaine aldehyde + NADP(+) <=> 2 H(+) + betaine + NADPH  (intracellular)
   Genes: Pden_1710 or Pden_1897 or Pden_4941
   KEGG R02566

9. p-cumic alcohol:NAD+ oxidoreductase, EC 1.2.1.3, 1.2.1.8
   H2O + betaine aldehyde + NAD(+) <=> 2 H(+) + NADH(2-) + betaine  (intracellular)
   Genes: Pden_1710 or Pden_1897 or Pden_4941 or MetaCyc_GCVQ_4984_MONOMER or MetaCyc_GCVQ_1728_MONOMER or MetaCyc_GCVQ_1925_MONOMER
   KEGG R02565

10. Trimethylaminoacetate:L-homosysteine S-methyltransferase, EC 2.1.1.5
   homocysteine zwitterion + betaine <=> N,N-dimethylglycine zwitterion + L-methionine zwitterion  (intracellular)
   Genes: Pden_1355 or Pden_1935
   KEGG R02821

11. N,N-dimethylglycine:electron-transfer flavoprotein oxidoreductase (demethylating), EC 1.5.8.4
   H2O + Electron-transferring flavoprotein + N,N-dimethylglycine zwitterion <=> a reduced electron-transfer flavoprotein + sarcosine + formaldehyde  (intracellular)
   Genes: Pden_1940
   KEGG R01565

12. sarcosine:electron-transfer flavoprotein oxidoreductase (demethylating), EC 1.5.8.3
   H2O + Electron-transferring flavoprotein + sarcosine <=> a reduced electron-transfer flavoprotein + glycine + formaldehyde  (intracellular)
   Genes: Pden_0512 or Pden_0514 or Pden_0515 or Pden_0516 or Pden_4906 or Pden_4907 or Pden_4908 or Pden_4909
   KEGG R00611

13. sarcosine:oxygen oxidoreductase (demethylating), EC 1.5.3.1
   H2O + sarcosine + dioxygen <=> hydrogen peroxide + glycine + formaldehyde  (intracellular)
   Genes: Pden_0512 or Pden_0514 or Pden_0515 or Pden_0516 or Pden_4906 or Pden_4907 or Pden_4908 or Pden_4909 or MetaCyc_GCVQ_4949_MONOMER or MetaCyc_GCVQ_4950_MONOMER or MetaCyc_GCVQ_4952_MONOMER or MetaCyc_GCVQ_522_MONOMER or MetaCyc_GCVQ_525_MONOMER or MetaCyc_GCVQ_526_MONOMER
   KEGG R00610

14. L-Serine:glyoxylate aminotransferase, EC 2.6.1.45
   L-serine + glyoxylate <=> glycine + 3-hydroxypyruvate  (intracellular)
   Genes: Pden_0729 or Pden_3921 or Pden_0920 or MetaCyc_GCVQ_3964_MONOMER
   KEGG R00588

15. L-Allothreonine acetaldehyde-lyase, EC 4.1.2.48, 4.1.2.49, 4.1.2.5
   glycine + acetaldehyde <=> L-allothreonine zwitterion  (intracellular)
   Genes: Pden_3664
   KEGG R06171

16. 5,10-Methylenetetrahydrofolate:glycine hydroxymethyltransferase, EC 2.1.2.1
   (6R)-5,10-methylenetetrahydrofolate + H2O + glycine <=> L-serine + (6S)-5,6,7,8-tetrahydrofolate  (intracellular)
   Genes: Pden_0920 or Pden_2348 or MetaCyc_GCVQ_934_MONOMER
   KEGG R00945

17. L-Serine:pyruvate aminotransferase, EC 2.6.1.51
   pyruvate + L-serine <=> L-alanine zwitterion + 3-hydroxypyruvate  (intracellular)
   Genes: Pden_0729 or Pden_3921
   KEGG R00585

18. O-phospho-L-serine phosphohydrolase, EC 3.1.3.2, 3.1.3.26, 3.1.3.3, 3.1.3.8
   H2O + O-phospho-L-serine <=> L-serine + phosphate  (intracellular)
   Genes: Pden_0812 or MetaCyc_GCVQ_824_MONOMER
   KEGG R00582

19. L-serine ammonia-lyase, EC 4.2.1.13, 4.3.1.15, 4.3.1.17, 4.3.1.19
   NH4(+) + pyruvate <=> L-serine  (intracellular)
   Genes: Pden_4132 or Pden_0497 or MetaCyc_GCVQ_4174_MONOMER
   KEGG R00220

20. CDP-diacylglycerol:L-serine 3-phosphatidyltransferase, EC 2.7.8.8
   H(+) + CMP + 3-sn-phosphatidyl-L-serine <=> a CDP-diacylglycerol + L-serine  (intracellular)
   Genes: Pden_4691 or MetaCyc_GCVQ_4734_MONOMER
   KEGG R01800

21. L-serine hydro-lyase [adding 1-C-(indol-3-yl)glycerol 3-phosphate; L-tryptophan and glyceraldehyde-3-phosphate-forming], EC 4.2.1.20
   H2O + D-glyceraldehyde 3-phosphate + L-tryptophan zwitterion <=> L-serine + (1S,2R)-1-C-(indol-3-yl)glycerol 3-phosphate(2-)  (intracellular)
   Genes: Pden_0333 or Pden_3791 or MetaCyc_GCVQ_3834_MONOMER or MetaCyc_GCVQ_339_MONOMER
   KEGG R02722

22. L-serine hydro-lyase (adding homocysteine; L-cystathionine-forming), EC 4.2.1.22
   H2O + L-cystathionine dizwitterion <=> homocysteine zwitterion + L-serine  (intracellular)
   Genes: MetaCyc_GCVQ_3904_MONOMER
   KEGG R01290

23. S-aminomethyldihydrolipoylprotein:(6S)-tetrahydrofolate aminomethyltransferase (ammonia-forming), EC 2.1.2.10
   NH4(+) + dihydrolipoylprotein + (6R)-5,10-methylenetetrahydrofolate <=> (6S)-5,6,7,8-tetrahydrofolate + S(8)-aminomethyldihydrolipoylprotein  (intracellular)
   Genes: Pden_2348 or Pden_0920
   KEGG R04125

24. glycine:lipoylprotein oxidoreductase (decarboxylating and acceptor-aminomethylating), EC 1.4.4.2
   CO(2) + S(8)-aminomethyldihydrolipoylprotein <=> glycine + lipoylprotein  (intracellular)
   Genes: Pden_2346
   KEGG R03425

25. L-threonine acetaldehyde-lyase (glycine-forming), EC 4.1.2.48, 4.1.2.5
   glycine + acetaldehyde <=> L-threonine zwitterion  (intracellular)
   Genes: Pden_3664 or MetaCyc_GCVQ_3707_MONOMER
   KEGG R00751

26. L-threonine ammonia-lyase (2-oxobutanoate-forming), EC 4.3.1.19
   NH4(+) + 2-oxobutanoate <=> L-threonine zwitterion  (intracellular)
   Genes: Pden_0497 or MetaCyc_GCVQ_291_MONOMER or MetaCyc_GCVQ_507_MONOMER
   KEGG R00996

27. O-phospho-L-homoserine phosphate-lyase (adding water;L-threonine-forming), EC 4.2.3.1, 4.2.99.2
   O-phosphonato-L-homoserine(2-) + H2O <=> L-threonine zwitterion + phosphate  (intracellular)
   Genes: Pden_4315 or MetaCyc_GCVQ_4358_MONOMER
   KEGG R01466

28. L-threonine:NAD+ oxidoreductase, EC 1.1.1.103
   2 H(+) + NADH(2-) + L-2-amino-3-oxobutanoate <=> L-threonine zwitterion + NAD(+)  (intracellular)
   KEGG R01465

29. L-Homoserine:NAD+ oxidoreductase, EC 1.1.1.3
   H(+) + NADH(2-) + L-aspartate 4-semialdehyde <=> L-homoserine zwitterion + NAD(+)  (intracellular)
   Genes: Pden_3678
   KEGG R01773

30. L-homoserine:NADP+ oxidoreductase, EC 1.1.1.3
   H(+) + L-aspartate 4-semialdehyde + NADPH <=> L-homoserine zwitterion + NADP(+)  (intracellular)
   Genes: Pden_3678 or MetaCyc_GCVQ_3721_MONOMER
   KEGG R01775

31. ATP:L-homoserine O-phosphotransferase, EC 2.7.1.39
   H(+) + O-phosphonato-L-homoserine(2-) + ADP <=> ATP + L-homoserine zwitterion  (intracellular)
   KEGG R01771

32. L-Aspartate-4-semialdehyde:NADP+ oxidoreductase (phosphorylating), EC 1.2.1.11
   H(+) + 4-phosphonato-L-aspartic acid(2-) + NADPH <=> L-aspartate 4-semialdehyde + NADP(+) + phosphate  (intracellular)
   Genes: Pden_2775 or MetaCyc_GCVQ_2816_MONOMER
   KEGG R02291

33. L-2,4-diaminobutyrate:2-oxoglutarate 4-aminotransferase, EC 2.6.1.-, 2.6.1.76
   2-oxoglutarate + L-2,4-diazaniumylbutyrate <=> L-aspartate 4-semialdehyde + L-glutamate  (intracellular)
   Genes: Pden_0290
   KEGG R06977

34. L-Aspartate-4-semialdehyde:NAD+ oxidoreductase, EC 1.2.1.-
   H2O + L-aspartate 4-semialdehyde + NAD(+) <=> H(+) + H(+) + NADH(2-) + L-aspartate(1-)  (intracellular)
   Genes: Pden_0289
   KEGG R09805

35. ATP:L-aspartate 4-phosphotransferase, EC 2.7.2.4
   ATP + L-aspartate(1-) <=> 4-phosphonato-L-aspartic acid(2-) + ADP  (intracellular)
   Genes: Pden_0862 or MetaCyc_GCVQ_874_MONOMER
   KEGG R00480

36. dihydrolipoylprotein:NAD+ oxidoreductase, EC 1.8.1.4
   H(+) + NADH(2-) + lipoylprotein <=> dihydrolipoylprotein + NAD(+)  (intracellular)
   Genes: Pden_0551 or Pden_0611 or Pden_4760
   KEGG R03815

37. R08557, EC 1.1.1.-, 1.1.1.1, 1.1.99.1
   H(+) + NADH(2-) + betaine aldehyde <=> NAD(+) + choline  (intracellular)
   Genes: Pden_1044 or Pden_1896
   KEGG R08557

38. choline:acceptor 1-oxidoreductase, EC 1.1.99.1
   choline + an oxidized electron acceptor <=> AH2 + betaine aldehyde  (intracellular)
   Genes: Pden_1044 or Pden_1896 or MetaCyc_GCVQ_1924_MONOMER
   KEGG R01025

39. R08558, EC 1.1.1.-, 1.1.1.1
   H(+) + betaine aldehyde + NADPH <=> NADP(+) + choline  (intracellular)
   Genes: Pden_1044 or Pden_1896
   KEGG R08558

40. Glycine:2-oxoglutarate aminotransferase, EC 2.6.1.4, 2.6.1.44
   2-oxoglutarate + glycine <=> glyoxylate + L-glutamate  (intracellular)
   Genes: Pden_0729 or Pden_3921
   KEGG R00372

41. Glycine:ferricytochrome-c oxidoreductase (deaminating), EC 1.4.2.1
   H2O + 2 ferricytochrome c + glycine <=> 2 H(+) + NH4(+) + 2 ferrocytochrome c + glyoxylate  (intracellular)
   Genes: Pden_0729 or Pden_3921
   KEGG R00364

42. glycine:oxygen oxidoreductase (deaminating), EC 1.4.3.19, 1.4.3.3
   H2O + glycine + dioxygen <=> NH4(+) + hydrogen peroxide + glyoxylate  (intracellular)
   Genes: Pden_0729 or Pden_3921
   KEGG R00366

43. L-cystathionine cysteine-lyase (deaminating; 2-oxobutanoate-forming), EC 4.4.1.1
   H2O + L-cystathionine dizwitterion <=> NH4(+) + 2-oxobutanoate + L-cysteine zwitterion  (intracellular)
   Genes: MetaCyc_GCVQ_3904_MONOMER
   KEGG R01001

44. aminoacetone:oxygen oxidoreductase(deaminating), EC 1.4.3.21, 1.4.3.4
   NH4(+) + hydrogen peroxide + methylglyoxal <=> ammonioacetone + H2O + dioxygen  (intracellular)
   KEGG R02529

45. succinyl-CoA:glycine C-succinyltransferase (decarboxylating), EC 2.3.1.37
   H(+) + glycine + succinyl-CoA(5-) <=> CoA + CO(2) + 5-aminolevulinate  (intracellular)
   Genes: Pden_1822
   KEGG R00830

46. Creatine amidinohydrolase, EC 3.5.3.3
   H2O + creatine zwitterion <=> urea + sarcosine  (intracellular)
   Genes: MetaCyc_GCVQ_3452_MONOMER or MetaCyc_GCVQ_1033_MONOMER or MetaCyc_GCVQ_1710_MONOMER or MetaCyc_GCVQ_1757_MONOMER
   KEGG R01566

47. R09800, EC 4.2.1.108
   H2O + ectoine zwitterion <=> N-alpha-Acetyl-L-2,4-diaminobutyrate  (intracellular)
   Genes: Pden_0287
   KEGG R09800

48. N2-acetyl-L-2,4-diaminobutanoate amidohydrolase, EC 3.5.1.-
   H2O + N-alpha-Acetyl-L-2,4-diaminobutyrate <=> acetate + L-2,4-diazaniumylbutyrate  (intracellular)
   Genes: Pden_0288
   KEGG R09801

Subsystem: Glycine, serine and threonine metabolism